Growth in Saccharomyces cerevisiae S288C
Subsystem of The Consensus Genome-Scale Metabolic Model of Yeast (hongzhonglu/digital_cell_course), a genome-scale metabolic model of Saccharomyces cerevisiae S288C. It holds 9 reactions.

reaction | equation | compartment | EC | gene rule | PMID
lipid pseudoreaction - merge | lipid backbone + lipid chain => lipid | cytoplasm | - | - | 18687109
biomass pseudoreaction | 55.3 ATP + 55.3 H2O + lipid + protein + carbohydrate + RNA + DNA + cofactor + ion => 55.3 ADP + biomass + 55.3 H+ + 55.3 phosphate | cytoplasm | - | - | -
non-growth associated maintenance reaction | ATP + H2O => ADP + H+ + phosphate | cytoplasm | - | - | -
protein pseudoreaction | 0.527012 Ala-tRNA(Ala) + 0.184592 Arg-tRNA(Arg) + 0.11682 Asn-tRNA(Asn) + 0.341731 Asp-tRNA(Asp) + 0.00758126 Cys-tRNA(Cys) + 0.12107 Gln-tRNA(Gln) + 0.34667 Glu-tRNA(Glu) + 0.333575 Gly-tRNA(Gly) + 0.0761572 His-tRNA(His) + 0.22135 Ile-tRNA(Ile) + 0.340467 Leu-tRNA(Leu) + 0.328751 Lys-tRNA(Lys) + 0.0582379 Met-tRNA(Met) + 0.153808 Phe-tRNA(Phe) + 0.189187 Pro-tRNA(Pro) + 0.212964 Ser-tRNA(Ser) + 0.219857 Thr-tRNA(Thr) + 0.0326224 Trp-tRNA(Trp) + 0.117165 Tyr-tRNA(Tyr) + 0.30394 Val-tRNA(Val) => 0.527012 tRNA(Ala) + 0.184592 tRNA(Arg) + 0.11682 tRNA(Asn) + 0.341731 tRNA(Asp) + 0.00758126 tRNA(Cys) + 0.12107 tRNA(Gln) + 0.34667 tRNA(Glu) + 0.333575 tRNA(Gly) + 0.0761572 tRNA(His) + 0.22135 tRNA(Ile) + 0.340467 tRNA(Leu) + 0.328751 tRNA(Lys) + 0.0582379 tRNA(Met) + 0.153808 tRNA(Phe) + 0.189187 tRNA(Pro) + 0.212964 tRNA(Ser) + 0.219857 tRNA(Thr) + 0.0326224 tRNA(Trp) + 0.117165 tRNA(Tyr) + 0.30394 tRNA(Val) + protein | cytoplasm | - | - | -
carbohydrate pseudoreaction | 0.748515 (1->3)-beta-D-glucan [cell envelope] + 0.250092 (1->6)-beta-D-glucan [cell envelope] + 0.361415 glycogen [cytoplasm] + 0.71094 mannan [cytoplasm] + 0.138276 trehalose [cytoplasm] => carbohydrate [cytoplasm] | several | - | - | -
RNA pseudoreaction | 0.0445348 AMP + 0.0432762 CMP + 0.0445348 GMP + 0.0579921 UMP => RNA | cytoplasm | - | - | -
DNA pseudoreaction | 0.0036 dAMP + 0.0024 dCMP + 0.0024 dGMP + 0.0036 dTMP => DNA | cytoplasm | - | - | -
cofactor pseudoreaction | 0.00019 CoA + 1e-05 FAD + 0.00265 NAD + 0.00015 NADH + 0.00057 NADP(+) + 0.0027 NADPH + 0.00099 riboflavin + 1.2e-06 TDP + 6.34e-05 THF + 1e-06 heme a => cofactor | cytoplasm | - | - | -
ion pseudoreaction | 3.04e-05 iron(2+) + 0.00363 potassium + 0.00397 sodium + 0.02 sulphate + 0.00129 chloride + 0.00273 Mn(2+) + 0.000748 Zn(2+) + 0.000217 Ca(2+) + 0.00124254 Mg(2+) + 0.000659 Cu2(+) => ion | cytoplasm | - | - | -